1950478.0 (lanl/friendlyNets): mevalonate pathway III (archaea)
Organism: Bacteroidales bacterium UBA3290
3 reactions.
The model file names no subsystems; reactions are grouped by the subsystem or pathway that their identifiers have in BiGG, VMH, KEGG or MetaCyc, so a group may be only a fragment of its pathway.

1. rxn43975_c0, EC 2.7.1.185
   ATP + Mevalonic acid => (3R)-5-hydroxy-3-methyl-3-(phosphonatooxy)pentanoate + ADP + H+  (cytosol)

2. (R)-mevalonate 3-phosphate 5-hosphotransferase (rxn42732_c0), EC 2.7.1.186
   ATP + (3R)-5-hydroxy-3-methyl-3-(phosphonatooxy)pentanoate => (3R)-3-methyl-3,5-bis(phosphonatooxy)pentanoate + ADP + H+  (cytosol)

3. rxn41263_c0, EC 4.1.1.110
   H+ + (3R)-3-methyl-3,5-bis(phosphonatooxy)pentanoate => Isopentenyl phosphate + Phosphate + CO2  (cytosol)